One subsystem of . (ModelSEED/MicrobiomeNotebooks), a genome-scale metabolic model of Bacteroides cellulosilyticus DSM 14838: 17 reactions and 18 genes.
The model file names no subsystems; reactions are grouped by the subsystem or pathway that their identifiers have in BiGG, VMH, KEGG or MetaCyc, so a group may be only a fragment of its pathway.

1. chorismate:L-glutamine aminotransferase, EC 2.6.1.85
   L-Glutamine + Chorismate ⇌ L-Glutamate + ADC  (cytosol)
   Genes: EHKDKA_17900 and EHKDKA_18565

2. 7,8-dihydropteroate:L-glutamate ligase (ADP-forming), EC 6.3.2.12, 6.3.2.17
   ATP + L-Glutamate + Dihydropteroate → ADP + Phosphate + H+ + Dihydrofolate  (cytosol)
   Genes: EHKDKA_17010 and EHKDKA_17010

3. Tetrahydrofolate:L-glutamate gamma-ligase (ADP-forming), EC 6.3.2.17
   ATP + L-Glutamate + Tetrahydrofolate → ADP + Phosphate + H+ + THF-L-glutamate  (cytosol)
   Genes: EHKDKA_17010

4. 4-amino-4-deoxychorismate pyruvate-lyase, EC 4.1.3.38
   ADC → Pyruvate + H+ + ABEE  (cytosol)
   Genes: EHKDKA_18570 or EHKDKA_21840

5. 2-amino-4-hydroxy-6-hydroxymethyl-7,8-dihydropteridine-diphosphate:4-aminobenzoate 2-amino-4-hydroxydihydropteridine-6-methenyltransferase, EC 2.5.1.15
   ABEE + 2-Amino-4-hydroxy-6-hydroxymethyl-7-8-dihydropteridinediphosphate → PPi + H+ + Dihydropteroate  (cytosol)
   Genes: EHKDKA_02760 or EHKDKA_06120 or EHKDKA_19280

6. 2-amino-4-hydroxy-6-hydroxymethyl-7,8-dihydropteridine:4-aminobenzoate 2-amino-4-hydroxydihydropteridine-6-methenyltransferase, EC 2.5.1.15
   ABEE + 6-hydroxymethyl dihydropterin ⇌ H2O + Dihydropteroate  (cytosol)
   Genes: EHKDKA_02760 or EHKDKA_06120 or EHKDKA_19280

7. GTP 8,9-hydrolase, EC 3.5.4.16
   H2O + GTP → Formamidopyrimidine nucleoside triphosphate  (cytosol)
   Genes: EHKDKA_00895

8. formamidopyrimidine nucleoside triphosphate amidohydrolase, EC 3.5.4.16
   H2O + Formamidopyrimidine nucleoside triphosphate ⇌ Formate + H+ + 2,5-Diaminopyrimidine nucleoside triphosphate  (cytosol)
   Genes: EHKDKA_00895

9. 2,5-Diaminopyrimidine nucleoside triphosphate mutase, EC 3.5.4.16
   2,5-Diaminopyrimidine nucleoside triphosphate ⇌ 2,5-Diamino-6-(5'-triphosphoryl-3',4'-trihydroxy-2'-oxopentyl)- amino-4-oxopyrimidine  (cytosol)
   Genes: EHKDKA_00895

10. 2-Amino-4-hydroxy-6-(erythro-1,2,3-trihydroxypropyl) dihydropteridine triphosphate hydrolase, EC 3.5.4.16
   2,5-Diamino-6-(5'-triphosphoryl-3',4'-trihydroxy-2'-oxopentyl)- amino-4-oxopyrimidine → H2O + 7,8-Dihydroneopterin 3'-triphosphate  (cytosol)
   Genes: EHKDKA_00895 or EHKDKA_18470

11. 2-Amino-4-hydroxy-6-(erythro-1,2,3-trihydroxypropyl) dihydropteridine triphosphate phosphohydrolase (alkaline optimum), EC 3.1.3.1
   3 H2O + 7,8-Dihydroneopterin 3'-triphosphate → 3 Phosphate + 3 H+ + Dihydroneopterin  (cytosol)
   Genes: EHKDKA_00660 or EHKDKA_02675 or EHKDKA_13430

12. 2-amino-4-hydroxy-6-(D-erythro-1,2,3-trihydroxypropyl)-7,8-dihydropteridine glycolaldehyde-lyase, EC 4.1.2.25
   Dihydroneopterin ⇌ Glycolaldehyde + 6-hydroxymethyl dihydropterin  (cytosol)
   Genes: EHKDKA_00030

13. ATP:2-amino-4-hydroxy-6-hydroxymethyl-7,8-dihydropteridine 6'-pyrophosphotransferase, EC 2.7.6.3
   ATP + 6-hydroxymethyl dihydropterin → AMP + H+ + 2-Amino-4-hydroxy-6-hydroxymethyl-7-8-dihydropteridinediphosphate  (cytosol)
   Genes: EHKDKA_06120 or EHKDKA_19280

14. 7,8-dihydroneopterin 3'-triphosphate acetaldehyde-lyase (6-carboxy-5,6,7,8-tetrahydropterin and triphosphate-forming), EC 4.1.2.50
   H2O + 7,8-Dihydroneopterin 3'-triphosphate ⇌ H+ + Acetaldehyde + Triphosphate + 2-amino-4-oxo-3,4,5,6,7,8-hexahydropteridine-6-carboxylate  (cytosol)
   Genes: EHKDKA_13975

15. 6-carboxy-5,6,7,8-tetrahydropterin ammonia-lyase, EC 4.3.99.3
   H+ + 2-amino-4-oxo-3,4,5,6,7,8-hexahydropteridine-6-carboxylate → NH3 + 2-amino-4-oxo-4,7-dihydro-3H-pyrrolo[2,3-d]pyrimidine-5-carboxylate  (cytosol)
   Genes: EHKDKA_13980

16. 7-carboxy-7-carbaguanine:ammonia ligase (ADP-forming), EC 6.3.4.20
   ATP + NH3 + 2-amino-4-oxo-4,7-dihydro-3H-pyrrolo[2,3-d]pyrimidine-5-carboxylate → H2O + ADP + Phosphate + H+ + 7-Cyano-7-deazaguanine  (cytosol)
   Genes: EHKDKA_15340

17. 7-aminomethyl-7-carbaguanine:NADP+ oxidoreductase, EC 1.7.1.13
   2 NADP + Base Q ⇌ 2 NADPH + 3 H+ + 7-Cyano-7-deazaguanine  (cytosol)
   Genes: EHKDKA_15345

Subsystem: Folate biosynthesis